Fluorobenzoate degradation in Escherichia coli 541 15
Subsystem of AGORA2 Escherichia coli 541 15, a genome-scale metabolic model of Escherichia coli 541 15, version 2.01. It holds 3 reactions and 1 gene.

1. 3-fluorocyclohexadiene-cis,cis-1,2-diol-1-carboxylate:NAD+oxidoreductase (decarboxylating)
   3-Fluorocyclohexadiene-cis,cis-1,2-diol-1-carboxylate + Nicotinamide adenine dinucleotide => 3-Fluorocatechol + Carbon dioxide + Nicotinamide adenine dinucleotide - reduced  (cytosol)
   Genes: WP_000347664.1

2. 4-fluorocyclohexadiene-cis,cis-1,2-diol-1-carboxylate:NAD+oxidoreductase (decarboxylating)
   4-Fluorocyclohexadiene-cis,cis-1,2-diol-1-carboxylate + Nicotinamide adenine dinucleotide <=> 4-Fluorocatechol + Carbon dioxide + Nicotinamide adenine dinucleotide - reduced  (cytosol)
   Genes: WP_000347664.1

3. 5-Fluorocyclohexadiene-cis,cis-1,2-diol-1-carboxylate:NAD+oxidoreductase (decarboxylating)
   5-Fluorocyclohexadiene-cis,cis-1,2-diol-1-carboxylate + Nicotinamide adenine dinucleotide <=> 4-Fluorocatechol + Carbon dioxide + Nicotinamide adenine dinucleotide - reduced  (cytosol)
   Genes: WP_000347664.1